One subsystem of AGORA 1.03 Lactobacillus ultunensis DSM 16047, a genome-scale metabolic model of Lactobacillus ultunensis DSM 16047: 9 reactions and 9 genes.

reaction | equation | compartment | EC | gene rule | PMID
Beta-2-1 fructan degradation, extracellular | 2 H2O + Kestose (2 fru, 1 glc inulin-type fructo-oligosaccharide) -> 2 D-Fructose + D-glucose | extracellular space | - | - | -
Beta-2-1 fructan degradation, extracellular | 4 H2O + Kestopentaose (4 fru, 1 glc inulin-type fructo-oligosaccharide) -> 4 D-Fructose + D-glucose | extracellular space | - | - | -
Beta-2-1 fructan degradation, extracellular | 3 H2O + Kestotetraose (3 fru, 1 glc inulin-type fructo-oligosaccharide) -> 3 D-Fructose + D-glucose | extracellular space | - | - | -
Alpha-galactosidase (EC 3.2.1.22) | H2O + mannotriose (beta-1,4) <-> D-Galactose + Melibiose | cytosol | - | 525365.3.peg.1460 or (525365.3.peg.1482 and 525365.3.peg.1483) or 525365.3.peg.1723 or 525365.3.peg.391 | -
a-galactosidase (stachyose) | H2O + Stachyose <-> D-Galactose + Raffinose | cytosol | - | 525365.3.peg.1460 or (525365.3.peg.1482 and 525365.3.peg.1483) or 525365.3.peg.1723 or 525365.3.peg.391 | -
Raffinose galactohydrolase | H2O + Raffinose -> D-Galactose + Sucrose | cytosol | 3.2.1, 3.2.1.22 | 525365.3.peg.1460 or (525365.3.peg.1482 and 525365.3.peg.1483) or 525365.3.peg.1723 or 525365.3.peg.391 | -
sucrose hydrolyzing enzyme | H2O + Sucrose -> D-Fructose + D-glucose | cytosol | 2.4.1.10, 2.4.1.4, 2.4.1.9 | 525365.3.peg.818 | -
raffinose hydrolyzing enzyme | H2O + Raffinose -> D-Fructose + Melibiose | cytosol | 3.2.1.26 | 525365.3.peg.1858 or (525365.3.peg.389 and 525365.3.peg.390) | -
a-galactosidase (melibiose) | H2O + Melibiose -> D-Galactose + D-glucose | cytosol | 3.2.1.22 | 525365.3.peg.1460 or (525365.3.peg.1482 and 525365.3.peg.1483) or 525365.3.peg.1723 or 525365.3.peg.391 | -

Subsystem: Plant polysaccharide degradation